Reactions with no subsystem in an organism or community that the file does not name (part 7 of 11)
Subsystem of Model Exported from COBRA Toolbox (pwendering/COMMIT), a genome-scale metabolic model of an organism or community that the file does not name. It holds 2015 reactions and 1209 genes.

1038. MNXR99858_c
   H+ + Glycerol 3-phosphate + Palmitoyl-CoA (n-C16:0CoA) => Coenzyme A + 1-hexadecanoyl-sn-glycerol 3-phosphate  (cytosol)
   Genes: Soil538|Soil538.peg.61

1039. MNXR136208_c
   Palmitoyl-CoA (n-C16:0CoA) + 1-hexadecanoyl-sn-glycerol 3-phosphate => Coenzyme A + 1,2-dihexadecanoyl-sn-glycerol 3-phosphate  (cytosol)
   Genes: Soil538|Soil538.peg.1388 or Soil538|Soil538.peg.2187 or Soil538|Soil538.peg.1054 or Soil538|Soil538.peg.759 or Soil538|Soil538.peg.62 or Soil538|Soil538.peg.5120 or Soil538|Soil538.peg.2188

1040. MNXR140650_c
   Glycerol 3-phosphate + 2 hexadecanoyl acp => 3 Acetoacetyl-ACP + 1-palmitoyl-sn-glycerol 3-phosphate  (cytosol)
   Genes: Soil538|Soil538.peg.61

1041. MNXR96380_c
   17 H+ + Acetoacetyl-ACP + 5 Malonyl-[acyl-carrier protein] + 12 Nicotinamide adenine dinucleotide phosphate - reduced => 5 CO2 + 6 H2O + 12 Nicotinamide adenine dinucleotide phosphate + Myristoyl-ACP (n-C14:0ACP) + 5 Acyl carrier protein  (cytosol)
   Genes: Soil538|Soil538.peg.186

1042. MNXR99418_c
   2 H+ + Malonyl-[acyl-carrier protein] + Nicotinamide adenine dinucleotide phosphate - reduced + Myristoyl-ACP (n-C14:0ACP) => CO2 + H2O + Nicotinamide adenine dinucleotide phosphate + Cis-hexadec-9-enoyl-[acyl-carrier protein] (n-C16:1) + Acyl carrier protein  (cytosol)
   Genes: Soil538|Soil538.peg.5434 or (Soil538|Soil538.peg.2790 and Soil538|Soil538.peg.5434)

1043. MNXR99103_c
   H2O + Cis-hexadec-9-enoyl-[acyl-carrier protein] (n-C16:1) => H+ + Acyl carrier protein + Hexadecenoate (n-C16:1)  (cytosol)
   Genes: Soil538|Soil538.peg.3700

1044. MNXR100926_c
   2 H+ + Malonyl-[acyl-carrier protein] + Nicotinamide adenine dinucleotide phosphate - reduced + Myristoyl-ACP (n-C14:0ACP) => CO2 + R-3-hydroxypalmitoyl-[acyl-carrier protein] + Nicotinamide adenine dinucleotide phosphate + Acyl carrier protein  (cytosol)
   Genes: Soil538|Soil538.peg.5434 or (Soil538|Soil538.peg.2790 and Soil538|Soil538.peg.5434)

1045. MNXR96381_c
   16 H+ + Acetoacetyl-ACP + 5 Malonyl-[acyl-carrier protein] + 11 Nicotinamide adenine dinucleotide phosphate - reduced => 5 CO2 + Cis-tetradec-7-enoyl-[acyl-carrier protein] (n-C14:1) + 6 H2O + 11 Nicotinamide adenine dinucleotide phosphate + 5 Acyl carrier protein  (cytosol)
   Genes: Soil538|Soil538.peg.186

1046. MNXR99093_c
   Cis-tetradec-7-enoyl-[acyl-carrier protein] (n-C14:1) + H2O => H+ + Tetradecenoate (n-C14:1) + Acyl carrier protein  (cytosol)
   Genes: Soil538|Soil538.peg.3700

1047. MNXR96386_c
   20 H+ + Acetoacetyl-ACP + 6 Malonyl-[acyl-carrier protein] + 14 Nicotinamide adenine dinucleotide phosphate - reduced => 6 CO2 + 7 H2O + Palmitoyl-ACP (n-C16:0ACP) + 14 Nicotinamide adenine dinucleotide phosphate + 6 Acyl carrier protein  (cytosol)
   Genes: Soil538|Soil538.peg.186

1048. MNXR100927_c
   2 H+ + Malonyl-[acyl-carrier protein] + Palmitoyl-ACP (n-C16:0ACP) + Nicotinamide adenine dinucleotide phosphate - reduced => CO2 + Nicotinamide adenine dinucleotide phosphate + (R)-3-Hydroxyoctadecanoyl-[acyl-carrier protein] + Acyl carrier protein  (cytosol)
   Genes: Soil538|Soil538.peg.5434 or (Soil538|Soil538.peg.2790 and Soil538|Soil538.peg.5434)

1049. MNXR96391_c
   19 H+ + Acetoacetyl-ACP + 6 Malonyl-[acyl-carrier protein] + 13 Nicotinamide adenine dinucleotide phosphate - reduced => 6 CO2 + 7 H2O + 13 Nicotinamide adenine dinucleotide phosphate + Cis-hexadec-9-enoyl-[acyl-carrier protein] (n-C16:1) + 6 Acyl carrier protein  (cytosol)
   Genes: Soil538|Soil538.peg.186

1050. MNXR96398_c
   22 H+ + Acetoacetyl-ACP + 7 Malonyl-[acyl-carrier protein] + 15 Nicotinamide adenine dinucleotide phosphate - reduced => 7 CO2 + 8 H2O + 15 Nicotinamide adenine dinucleotide phosphate + Cis-octadec-11-enoyl-[acyl-carrier protein] (n-C18:1) + 7 Acyl carrier protein  (cytosol)
   Genes: Soil538|Soil538.peg.186

1051. MNXR94951_c
   Nicotinamide adenine dinucleotide phosphate + R 3 Hydroxybutanoyl acyl carrier protein <=> Acetoacetyl-ACP + Nicotinamide adenine dinucleotide phosphate - reduced  (cytosol)
   Genes: Soil538|Soil538.peg.3359 or Soil538|Soil538.peg.2940 or Soil538|Soil538.peg.2790 or Soil538|Soil538.peg.2754 or Soil538|Soil538.peg.186 or Soil538|Soil538.peg.5186 or Soil538|Soil538.peg.3088 or Soil538|Soil538.peg.2082 or Soil538|Soil538.peg.3640 or Soil538|Soil538.peg.1506 or Soil538|Soil538.peg.847 or Soil538|Soil538.peg.4108 or Soil538|Soil538.peg.4238 or Soil538|Soil538.peg.232 or Soil538|Soil538.peg.2838 or Soil538|Soil538.peg.4788 or Soil538|Soil538.peg.1683 or Soil538|Soil538.peg.1706 or Soil538|Soil538.peg.3510 or Soil538|Soil538.peg.235 or Soil538|Soil538.peg.2844 or Soil538|Soil538.peg.2393 or Soil538|Soil538.peg.1323

1052. MNXR123595_c
   Coenzyme A + an arachidoyl-[acp] <=> 3 Acetoacetyl-ACP + icosanoyl-CoA  (cytosol)
   Genes: Soil538|Soil538.peg.118

1053. MNXR140944_c
   hexadecanoyl acp + 1-palmitoyl-sn-glycerol 3-phosphate => 1,2-dihexadecanoyl-sn-glycerol 3-phosphate + Acyl carrier protein  (cytosol)
   Genes: Soil538|Soil538.peg.2188 or Soil538|Soil538.peg.2187

1054. MNXR119581_c
   Glycerol 3-phosphate + an electron-transfer quinone => Dihydroxyacetone phosphate + an electron-transfer quinol  (cytosol)
   Genes: Soil538|Soil538.peg.1481 or Soil538|Soil538.peg.4621

1055. MNXR101551_c
   Dihydroxyacetone phosphate => Methylglyoxal + Phosphate  (cytosol)
   Genes: Soil538|Soil538.peg.1478 (can also be spontaneous)

1056. MNXR95788_c
   H+ + Methylglyoxal + Nicotinamide adenine dinucleotide phosphate - reduced => Acetol + Nicotinamide adenine dinucleotide phosphate  (cytosol)
   Genes: Soil538|Soil538.peg.2384 or Soil538|Soil538.peg.4469

1057. MNXR95789_c
   H+ + Acetol + Nicotinamide adenine dinucleotide phosphate - reduced => (S)-Propane-1,2-diol + Nicotinamide adenine dinucleotide phosphate  (cytosol)

1058. MNXR103104_c
   (S)-Propane-1,2-diol => H2O + Propanal  (cytosol)
   Genes: Soil538|Soil538.peg.2071 and Soil538|Soil538.peg.2072

1059. MNXR95751_c
   H2O + Nicotinamide adenine dinucleotide + Propanal => 2 H+ + Nicotinamide adenine dinucleotide - reduced + Propionate (n-C3:0)  (cytosol)
   Genes: Soil538|Soil538.peg.2773

1060. MNXR95222_c
   Coenzyme A + Propionate (n-C3:0) + ATP => Diphosphate + AMP + Propanoyl-CoA  (cytosol)
   Genes: Soil538|Soil538.peg.1559 or Soil538|Soil538.peg.1849 or Soil538|Soil538.peg.1946 or Soil538|Soil538.peg.3555 or Soil538|Soil538.peg.4885

1061. MNXR95754_c
   H2O + Nicotinamide adenine dinucleotide phosphate + Propanal => 2 H+ + Propionate (n-C3:0) + Nicotinamide adenine dinucleotide phosphate - reduced  (cytosol)
   Genes: Soil538|Soil538.peg.3520

1062. MNXR100355_c
   (R)-S-Lactoylglutathione <=> Methylglyoxal + Reduced glutathione  (cytosol)

1063. MNXR101010_c
   H+ + Methylglyoxal + Nicotinamide adenine dinucleotide phosphate - reduced => L-Lactaldehyde + Nicotinamide adenine dinucleotide phosphate  (cytosol)
   Genes: Soil538|Soil538.peg.3778

1064. MNXR101018_c
   H2O + L-Lactaldehyde + Nicotinamide adenine dinucleotide => 2 H+ + Nicotinamide adenine dinucleotide - reduced + L-Lactate  (cytosol)
   Genes: Soil538|Soil538.peg.1714 or Soil538|Soil538.peg.237 or Soil538|Soil538.peg.2589 or Soil538|Soil538.peg.2773 or Soil538|Soil538.peg.2930 or Soil538|Soil538.peg.3520

1065. MNXR101095_c
   L-Lactate + 2 Ferricytochrome c C42H52FeN8O6S2 => Pyruvate + 2 Ferrocytochrome c C42H53FeN8O6S2  (cytosol)
   Genes: Soil538|Soil538.peg.3628

1066. MNXR101040_c
   H+ + Nicotinamide adenine dinucleotide - reduced + Pyruvate => L-Lactate + Nicotinamide adenine dinucleotide  (cytosol)
   Genes: Soil538|Soil538.peg.2916

1067. MNXR101273_c
   L-Lactate + Ubiquinone-8 => Ubiquinol-8 + Pyruvate  (cytosol)
   Genes: Soil538|Soil538.peg.4386 or Soil538|Soil538.peg.660 or (Soil538|Soil538.peg.4142 and Soil538|Soil538.peg.4143 and Soil538|Soil538.peg.4144)

1068. MNXR116061_c
   (S)-4-hydroxy-2-oxopentanoate <=> Pyruvate + Acetaldehyde  (cytosol)
   Genes: Soil538|Soil538.peg.1779

1069. MNXR123129_c
   H+ + Pyruvate + Acetaldehyde => ACTN + CO2  (cytosol)
   Genes: Soil538|Soil538.peg.827 or Soil538|Soil538.peg.2400

1070. MNXR107452_c
   ACTN + Nicotinamide adenine dinucleotide <=> H+ + Nicotinamide adenine dinucleotide - reduced + Diacetyl  (cytosol)
   Genes: Soil538|Soil538.peg.3176

1071. MNXR115660_c
   H+ + Diacetyl + Nicotinamide adenine dinucleotide phosphate - reduced => ACTN + Nicotinamide adenine dinucleotide phosphate  (cytosol)
   Genes: Soil538|Soil538.peg.3176

1072. MNXR112943_c
   Coenzyme A + ACTN + Nicotinamide adenine dinucleotide => H+ + Nicotinamide adenine dinucleotide - reduced + Acetyl-CoA + Acetaldehyde  (cytosol)
   Genes: Soil538|Soil538.peg.3181

1073. MNXR95210_c
   Coenzyme A + Acetaldehyde + Nicotinamide adenine dinucleotide => H+ + Nicotinamide adenine dinucleotide - reduced + Acetyl-CoA  (cytosol)
   Genes: Soil538|Soil538.peg.2075 or Soil538|Soil538.peg.1780

1074. MNXR95726_c
   H+ + Nicotinamide adenine dinucleotide phosphate - reduced + Acetaldehyde => Ethanol + Nicotinamide adenine dinucleotide phosphate  (cytosol)
   Genes: Soil538|Soil538.peg.4469 or Soil538|Soil538.peg.708

1075. MNXR112524_c
   H+ + Nicotinamide adenine dinucleotide - reduced + Diacetyl => S Acetoin + Nicotinamide adenine dinucleotide  (cytosol)
   Genes: Soil538|Soil538.peg.1459 or Soil538|Soil538.peg.2795 or Soil538|Soil538.peg.3176

1076. MNXR113840_c
   Nicotinamide adenine dinucleotide + (R,S)-2,3-butanediol <=> H+ + Nicotinamide adenine dinucleotide - reduced + S Acetoin  (cytosol)
   Genes: Soil538|Soil538.peg.3175

1077. MNXR113514_c
   Pyruvate + L-Aspartate 4-semialdehyde => H+ + 2 H2O + (2S,4S)-4-hydroxy-2,3,4,5-tetrahydrodipicolinate  (cytosol)
   Genes: Soil538|Soil538.peg.515

1078. MNXR116976_c
   Ubiquinone + 2 H2O + Pyruvate => CO2 + Ubiquinol + Acetate  (cytosol)
   Genes: Soil538|Soil538.peg.827 or Soil538|Soil538.peg.2400

1079. MNXR106431_c
   H+ + Pyruvate + O2 + Phosphate => CO2 + Hydrogen peroxide + Acetyl phosphate  (cytosol)
   Genes: Soil538|Soil538.peg.827

1080. MNXR95269_c
   Acetyl phosphate + ADP => Acetate + ATP  (cytosol)
   Genes: Soil538|Soil538.peg.3058

1081. MNXR101037_c
   H+ + Nicotinamide adenine dinucleotide - reduced + Pyruvate => D-Lactate + Nicotinamide adenine dinucleotide  (cytosol)
   Genes: Soil538|Soil538.peg.737

1082. MNXR106335_c
   CO2 + ALCTT <=> 2 Pyruvate  (cytosol)
   Genes: Soil538|Soil538.peg.742 or Soil538|Soil538.peg.741

1083. MNXR106545_c
   (4R)-4-hydroxy-2-oxoglutarate <=> Pyruvate + Glyoxylate  (cytosol)
   Genes: Soil538|Soil538.peg.515

1084. MNXR95844_c
   2 Ammonium + Chorismate <=> 2 H2O + Pyruvate + 3-hydroxyanthranilate  (cytosol)
   Genes: Soil538|Soil538.peg.4049 or Soil538|Soil538.peg.4051 or Soil538|Soil538.peg.2567

1085. MNXR107441_c
   Pyruvate + Nucleoside triphosphate <=> Phosphoenolpyruvate + NDP  (cytosol)
   Genes: Soil538|Soil538.peg.4039

1086. MNXR97932_c
   D-Glycerate 2-phosphate <=> H2O + Phosphoenolpyruvate  (cytosol)
   Genes: Soil538|Soil538.peg.4890

1087. MNXR103096_c
   CO2 + H2O + Phosphoenolpyruvate => H+ + Oxaloacetate + Phosphate  (cytosol)
   Genes: Soil538|Soil538.peg.4147

1088. MNXR103099_c
   ATP + Oxaloacetate => CO2 + ADP + Phosphoenolpyruvate  (cytosol)
   Genes: Soil538|Soil538.peg.2750

1089. MNXR103226_c
   Shikimate 5-phosphate + Phosphoenolpyruvate <=> 5-O-(1-Carboxyvinyl)-3-phosphoshikimate + Phosphate  (cytosol)
   Genes: Soil538|Soil538.peg.4467

1090. MNXR96709_c
   5-O-(1-Carboxyvinyl)-3-phosphoshikimate => Chorismate + Phosphate  (cytosol)
   Genes: Soil538|Soil538.peg.262

1091. MNXR95843_c
   Chorismate + L-Glutamine => H+ + Anthranilate + Pyruvate + L-Glutamate  (cytosol)
   Genes: Soil538|Soil538.peg.4051 or Soil538|Soil538.peg.607

1092. MNXR140043_c
   ATP + 7,8-dihydropteroate + 2 L-Glutamate => H+ + 7,8-Dihydrofolate + ADP + Phosphate  (cytosol)
   Genes: Soil538|Soil538.peg.1289

1093. MNXR138986_c
   4 H2O + Nicotinamide adenine dinucleotide phosphate + (S)-1-pyrroline-5-carboxylate <=> H+ + Nicotinamide adenine dinucleotide phosphate - reduced + 2 L-Glutamate  (cytosol)
   Genes: Soil538|Soil538.peg.3411 or Soil538|Soil538.peg.1157 or Soil538|Soil538.peg.606 or Soil538|Soil538.peg.4311 or Soil538|Soil538.peg.4599 or Soil538|Soil538.peg.5487

1094. MNXR96990_c
   2-Oxoglutarate + L-Cysteine <=> 3-mercaptopyruvate + 2 L-Glutamate  (cytosol)
   Genes: Soil538|Soil538.peg.2977 or Soil538|Soil538.peg.1841 or Soil538|Soil538.peg.1619

1095. MNXR138585_c
   3-mercaptopyruvate + 2 Reduced thioredoxin => 2 Oxidized thioredoxin + Pyruvate + hydrogen sulfide  (cytosol)
   Genes: Soil538|Soil538.peg.3747

1096. MNXR96986_c
   L-Serine + hydrogen sulfide <=> 2 H2O + L-Cysteine  (cytosol)
   Genes: Soil538|Soil538.peg.5340

1097. MNXR103119_c
   D-4'-Phosphopantothenate + L-Cysteine + CTP => H+ + Diphosphate + CMP + N-((R)-4-Phosphopantothenoyl)-L-cysteine  (cytosol)
   Genes: Soil538|Soil538.peg.4168

1098. MNXR138714_c
   H+ + N-((R)-4-Phosphopantothenoyl)-L-cysteine => CO2 + Pantetheine 4'-phosphate  (cytosol)
   Genes: Soil538|Soil538.peg.4168

1099. MNXR138056_c
   H+ + ATP + Pantetheine 4'-phosphate => Diphosphate + Dephospho-CoA  (cytosol)
   Genes: Soil538|Soil538.peg.702

1100. MNXR97762_c
   ATP + Dephospho-CoA => H+ + Coenzyme A + ADP  (cytosol)
   Genes: Soil538|Soil538.peg.3998

1101. MNXR141973_c
   ATP + Phosphopantetheine <=> Diphosphate + Dephospho-CoA  (cytosol)
   Genes: Soil538|Soil538.peg.702

1102. MNXR141985_c
   H+ + N-((R)-4-Phosphopantothenoyl)-L-cysteine => CO2 + Phosphopantetheine  (cytosol)
   Genes: Soil538|Soil538.peg.4168 and Soil538|Soil538.peg.4168

1103. MNXR103098_c
   H+ + N-((R)-4-Phosphopantothenoyl)-L-cysteine => CO2 + 4'-phosphopantetheine  (cytosol)
   Genes: Soil538|Soil538.peg.4168

1104. MNXR95892_c
   H+ + ATP + 4'-phosphopantetheine => Diphosphate + Dephospho-CoA  (cytosol)
   Genes: Soil538|Soil538.peg.702

1105. MNXR103120_c
   ATP + D-4'-Phosphopantothenate + L-Cysteine => H+ + Diphosphate + AMP + N-((R)-4-Phosphopantothenoyl)-L-cysteine  (cytosol)
   Genes: Soil538|Soil538.peg.4168

1106. MNXR96994_c
   H2O + L-Cysteine => H+ + Ammonium + Pyruvate + Hydrogen sulfide  (cytosol)
   Genes: Soil538|Soil538.peg.721

1107. MNXR138828_c
   O-Succinyl-L-homoserine + Hydrogen sulfide => H+ + Succinate + L-Homocysteine  (cytosol)
   Genes: Soil538|Soil538.peg.721

1108. MNXR138507_c
   S Methyl L methionine + L-Homocysteine => H+ + 2 L-Methionine  (cytosol)
   Genes: Soil538|Soil538.peg.2849

1109. MNXR139032_c
   2 H2O + L-Homocysteine => 2 Ammonium + 2-Oxobutanoate + hydrogen sulfide  (cytosol)
   Genes: Soil538|Soil538.peg.5344

1110. MNXR104382_c
   O-Succinyl-L-homoserine + Hydrogen sulfide => Homocysteine + Succinate  (cytosol)
   Genes: Soil538|Soil538.peg.3038 or Soil538|Soil538.peg.3426

1111. MNXR95631_c
   O Acetyl L homoserine + Hydrogen sulfide => Homocysteine + Acetate  (cytosol)
   Genes: Soil538|Soil538.peg.3038 or Soil538|Soil538.peg.3426

1112. MNXR123163_c
   Cysteine-Desulfurase-L-cysteine + L-Cysteine => L-Cysteine-Desulfurase-persulfide + L-Alanine  (cytosol)
   Genes: Soil538|Soil538.peg.758

1113. MNXR117646_c
   L-Cysteine-Desulfurase-persulfide + an unsulfurated <=> Cysteine-Desulfurase-L-cysteine + a sulfurated  (cytosol)
   Genes: Soil538|Soil538.peg.758

1114. MNXR97021_c
   O-Phospho-L-homoserine + L-Cysteine => L-Cystathionine + Phosphate  (cytosol)
   Genes: Soil538|Soil538.peg.721

1115. MNXR138161_c
   H2O + L-Cystathionine => Ammonium + Pyruvate + L-Homocysteine  (cytosol)
   Genes: Soil538|Soil538.peg.3426

1116. MNXR117647_c
   L-Cysteine + an unsulfurated => a sulfurated + L-Alanine  (cytosol)
   Genes: Soil538|Soil538.peg.4125

1117. MNXR96994_c
   2 H2O + L-Cysteine => 2 Ammonium + Pyruvate + hydrogen sulfide  (cytosol)
   Genes: Soil538|Soil538.peg.5344

1118. MNXR109292_c
   2-Oxoglutarate + erythro-4-hydroxy-L-glutamate <=> 2 L-Glutamate + (4R)-4-hydroxy-2-oxoglutarate  (cytosol)
   Genes: Soil538|Soil538.peg.2977 or Soil538|Soil538.peg.1841 or Soil538|Soil538.peg.1619

1119. R12214_c
   2-Oxoglutarate + 1,5-Diaminopentane <=> 5-aminopentanal + 2 L-Glutamate  (cytosol)
   Genes: Soil538|Soil538.peg.3639 or Soil538|Soil538.peg.3956 or Soil538|Soil538.peg.2074

1120. R12215_c
   2 H2O + 5-aminopentanal + Nicotinamide adenine dinucleotide <=> H+ + Nicotinamide adenine dinucleotide - reduced + 5-Aminopentanoate  (cytosol)
   Genes: Soil538|Soil538.peg.3411 or Soil538|Soil538.peg.338

1121. MNXR96708_c
   Chorismate => Prephenate  (cytosol)

1122. MNXR103121_c
   Prephenate + Nicotinamide adenine dinucleotide => Nicotinamide adenine dinucleotide - reduced + CO2 + 3-(4-Hydroxyphenyl)pyruvate  (cytosol)
   Genes: Soil538|Soil538.peg.2111

1123. MNXR138717_c
   H+ + Prephenate => CO2 + H2O + Phenylpyruvate  (cytosol)
   Genes: Soil538|Soil538.peg.2195

1124. MNXR107146_c
   Oxaloacetate + Pretyrosine <=> L-Aspartate + Prephenate  (cytosol)
   Genes: Soil538|Soil538.peg.2139

1125. MNXR95495_c
   IMP + L-Aspartate + GTP => 2 H+ + GDP + N6-(1,2-Dicarboxyethyl)-AMP + Phosphate  (cytosol)
   Genes: Soil538|Soil538.peg.3027

1126. MNXR96059_c
   H2O + ATP + L-Glutamine + L-Aspartate => H+ + Diphosphate + AMP + L-Asparagine + L-Glutamate  (cytosol)
   Genes: Soil538|Soil538.peg.1034 or Soil538|Soil538.peg.610

1127. MNXR96056_c
   L-Asparagine + H2O => Ammonium + L-Aspartate  (cytosol)
   Genes: Soil538|Soil538.peg.4089

1128. MNXR96077_c
   H+ + L-Aspartate => CO2 + Beta-Alanine  (cytosol)
   Genes: Soil538|Soil538.peg.1897

1129. MNXR141944_c
   Beta-Alanine + ATP + Pantoate => 2 H+ + Diphosphate + AMP + (R)-Pantothenate  (cytosol)
   Genes: Soil538|Soil538.peg.1898

1130. MNXR96080_c
   Carbamoyl phosphate + L-Aspartate => H+ + N-Carbamoyl-L-aspartate + Phosphate  (cytosol)
   Genes: Soil538|Soil538.peg.4159

1131. MNXR97428_c
   H2O + (S)-Dihydroorotate <=> H+ + N-Carbamoyl-L-aspartate  (cytosol)
   Genes: Soil538|Soil538.peg.4160

1132. MNXR96088_c
   H2O + O2 + L-Aspartate => Ammonium + Hydrogen peroxide + Oxaloacetate  (cytosol)
   Genes: Soil538|Soil538.peg.4065

1133. MNXR97508_c
   H+ + Flavin adenine dinucleotide oxidized + L-Malate <=> Flavin adenine dinucleotide reduced + Oxaloacetate  (cytosol)
   Genes: Soil538|Soil538.peg.593

1134. MNXR101715_c
   O2 + (S)-malate <=> Hydrogen peroxide + Oxaloacetate  (cytosol)
   Genes: Soil538|Soil538.peg.593

1135. MNXR97508_c
   Flavin adenine dinucleotide oxidized + (S)-malate <=> Flavin adenine dinucleotide reduced + Oxaloacetate  (cytosol)
   Genes: Soil538|Soil538.peg.593

1136. MNXR97508_c_r
   Flavin adenine dinucleotide reduced + Oxaloacetate => Flavin adenine dinucleotide oxidized + (S)-malate  (cytosol)
   Genes: Soil538|Soil538.peg.593

1137. MNXR116038_c
   an electron-transfer quinone + (S)-malate => Oxaloacetate + an electron-transfer quinol  (cytosol)
   Genes: Soil538|Soil538.peg.593

1138. MNXR106887_c
   Coenzyme A + ATP + (S)-malate <=> (S)-malyl-CoA + ADP + Phosphate  (cytosol)
   Genes: Soil538|Soil538.peg.919 or Soil538|Soil538.peg.920

1139. MNXR140004_c
   IMP + L-Aspartate + GTP => 2 H+ + GDP + Phosphate + Adenylosuccinate  (cytosol)
   Genes: Soil538|Soil538.peg.3027

1140. MNXR140008_c
   Adenylosuccinate => AMP + Fumarate  (cytosol)
   Genes: Soil538|Soil538.peg.1694

1141. MNXR96094_c
   O2 + L-Aspartate => H+ + Hydrogen peroxide + Iminoaspartate  (cytosol)
   Genes: Soil538|Soil538.peg.4065

1142. MNXR103400_c
   Iminoaspartate + Dihydroxyacetone phosphate => 2 H2O + Quinolinate + Phosphate  (cytosol)
   Genes: Soil538|Soil538.peg.4066

1143. MNXR101980_c
   2 H+ + Quinolinate + 5-Phospho-alpha-D-ribose 1-diphosphate => Diphosphate + CO2 + Nicotinate D-ribonucleotide  (cytosol)
   Genes: Soil538|Soil538.peg.4064

1144. MNXR101978_c
   H+ + Nicotinate D-ribonucleotide + ATP => Diphosphate + Deamino-NAD+  (cytosol)
   Genes: Soil538|Soil538.peg.1314

1145. MNXR97678_c
   H2O + ATP + Deamino-NAD+ + L-Glutamine => H+ + Diphosphate + AMP + Nicotinamide adenine dinucleotide + L-Glutamate  (cytosol)
   Genes: Soil538|Soil538.peg.1301

1146. MNXR101897_c
   Ammonium + ATP + Deamino-NAD+ => 2 H+ + Diphosphate + AMP + Nicotinamide adenine dinucleotide  (cytosol)
   Genes: Soil538|Soil538.peg.3813 or Soil538|Soil538.peg.1301

1147. MNXR97624_c
   2 H2O + Deamino-NAD+ <=> AMP + Nicotinate D-ribonucleotide  (cytosol)
   Genes: Soil538|Soil538.peg.4417

1148. MNXR96085_c
   ATP + L-Aspartate => 4-Phospho-L-aspartate + ADP  (cytosol)
   Genes: Soil538|Soil538.peg.2014

1149. MNXR96039_c_2
   H+ + 4-Phospho-L-aspartate + Nicotinamide adenine dinucleotide phosphate - reduced => L-Aspartate 4-semialdehyde + Nicotinamide adenine dinucleotide phosphate + Phosphate  (cytosol)

1150. MNXR100735_c
   L-Homoserine + Nicotinamide adenine dinucleotide <=> H+ + Nicotinamide adenine dinucleotide - reduced + L-Aspartate 4-semialdehyde  (cytosol)
   Genes: Soil538|Soil538.peg.5275

1151. MNXR100734_c
   L-Homoserine + Nicotinamide adenine dinucleotide phosphate <=> H+ + L-Aspartate 4-semialdehyde + Nicotinamide adenine dinucleotide phosphate - reduced  (cytosol)
   Genes: Soil538|Soil538.peg.5275

1152. MNXR115966_c
   H+ + L-Aspartate 4-semialdehyde + NAD(P)H => L-Homoserine + NAD(P)+  (cytosol)
   Genes: Soil538|Soil538.peg.5275

1153. MNXR121649_c
   Hydroxymethylglutathione + NAD(P)+ => H+ + S-Formylglutathione + NAD(P)H  (cytosol)
   Genes: Soil538|Soil538.peg.1832 or Soil538|Soil538.peg.1714 or Soil538|Soil538.peg.1256 or Soil538|Soil538.peg.4998

1154. MNXR115703_c
   2 H+ + anthraniloyl-CoA + O2 + 2 NAD(P)H => 2-amino-5-oxocyclohex-1-enecarboxyl-CoA + 2 H2O + 2 NAD(P)+  (cytosol)
   Genes: Soil538|Soil538.peg.4184

1155. MNXR117346_c
   H+ + 2,5-didehydro-D-gluconate + NAD(P)H <=> 2-keto-L-gulonate + NAD(P)+  (cytosol)
   Genes: Soil538|Soil538.peg.4469 or Soil538|Soil538.peg.708

1156. MNXR108578_c
   2 H+ + 2 Nicotinamide adenine dinucleotide - reduced + anthraniloyl-CoA + O2 <=> 2-amino-5-oxocyclohex-1-enecarboxyl-CoA + 2 H2O + 2 Nicotinamide adenine dinucleotide  (cytosol)
   Genes: Soil538|Soil538.peg.4184

1157. MNXR108579_c
   2 H+ + anthraniloyl-CoA + O2 + 2 Nicotinamide adenine dinucleotide phosphate - reduced <=> 2-amino-5-oxocyclohex-1-enecarboxyl-CoA + 2 H2O + 2 Nicotinamide adenine dinucleotide phosphate  (cytosol)
   Genes: Soil538|Soil538.peg.4184

1158. MNXR114898_c
   H+ + 2-dehydro-6-phospho-D-gluconate + NAD(P)H => 6-Phospho-D-gluconate + NAD(P)+  (cytosol)
   Genes: Soil538|Soil538.peg.737 or Soil538|Soil538.peg.3371 or Soil538|Soil538.peg.2894

1159. MNXR97898_c
   6-Phospho-D-gluconate => H2O + 2-Dehydro-3-deoxy-D-gluconate 6-phosphate  (cytosol)
   Genes: Soil538|Soil538.peg.3436

1160. MNXR97897_c
   2-Dehydro-3-deoxy-D-gluconate 6-phosphate => Pyruvate + Glyceraldehyde 3-phosphate  (cytosol)
   Genes: Soil538|Soil538.peg.937

1161. MNXR138345_c
   β-D-fructose 1,6-bisphosphate <=> Glyceraldehyde 3-phosphate + Dihydroxyacetone phosphate  (cytosol)
   Genes: Soil538|Soil538.peg.3020

1162. MNXR106811_c
   2 H2O + Nicotinamide adenine dinucleotide phosphate + Glyceraldehyde 3-phosphate => 2 H+ + 3-Phospho-D-glycerate + Nicotinamide adenine dinucleotide phosphate - reduced  (cytosol)
   Genes: Soil538|Soil538.peg.1496 or Soil538|Soil538.peg.2773 or Soil538|Soil538.peg.1707 or Soil538|Soil538.peg.153 or Soil538|Soil538.peg.192 or Soil538|Soil538.peg.3411 or Soil538|Soil538.peg.1157 or Soil538|Soil538.peg.2840 or Soil538|Soil538.peg.606 or Soil538|Soil538.peg.338 or Soil538|Soil538.peg.926 or Soil538|Soil538.peg.4311 or Soil538|Soil538.peg.3155 or Soil538|Soil538.peg.3576 or Soil538|Soil538.peg.2433

1163. MNXR102527_c
   3-Phospho-D-glycerate + Nicotinamide adenine dinucleotide => H+ + Nicotinamide adenine dinucleotide - reduced + 3-Phosphohydroxypyruvate  (cytosol)
   Genes: Soil538|Soil538.peg.3362 or Soil538|Soil538.peg.737

1164. MNXR102547_c
   D-Glycerate 2-phosphate <=> 3-Phospho-D-glycerate  (cytosol)
   Genes: Soil538|Soil538.peg.1112 or Soil538|Soil538.peg.2120 or Soil538|Soil538.peg.2194 or Soil538|Soil538.peg.3210 or Soil538|Soil538.peg.3928 or Soil538|Soil538.peg.992

1165. MNXR119409_c
   a [protein]-L-histidine + 2,3-diphospho-D-glycerate <=> 3-Phospho-D-glycerate + a [protein]-Nπ-phospho-L-histidine  (cytosol)
   Genes: Soil538|Soil538.peg.3210

1166. MNXR119408_c
   D-Glycerate 2-phosphate + a [protein]-Nπ-phospho-L-histidine <=> a [protein]-L-histidine + 2,3-diphospho-D-glycerate  (cytosol)
   Genes: Soil538|Soil538.peg.3210

1167. MNXR139186_c
   Protein N(pi)-phospho-L-histidine + 2 D-Fructose <=> D-Fructose 1-phosphate + a [protein]-L-histidine  (cytosol)
   Genes: Soil538|Soil538.peg.2634

1168. MNXR99652_c
   D-Fructose 1-phosphate + ATP => H+ + D-Fructose 1,6-bisphosphate + ADP  (cytosol)
   Genes: Soil538|Soil538.peg.2635

1169. MNXR104715_c
   2 Sedoheptulose 7-phosphate + Glyceraldehyde 3-phosphate <=> D-Erythrose 4-phosphate + 2 β-D-fructofuranose 6-phosphate  (cytosol)
   Genes: Soil538|Soil538.peg.4138 or Soil538|Soil538.peg.3821

1170. MNXR114630_c
   D-Erythrulose 4-phosphate <=> D-Erythrose 4-phosphate  (cytosol)
   Genes: Soil538|Soil538.peg.1227

1171. MNXR115892_c
   2 β-D-fructofuranose 6-phosphate + Phosphate => 2 H2O + D-Erythrose 4-phosphate + Acetyl phosphate  (cytosol)
   Genes: Soil538|Soil538.peg.4791

1172. MNXR138698_c
   ATP + 2 β-D-fructofuranose 6-phosphate => H+ + ADP + 2 β-D-fructose 1,6-bisphosphate  (cytosol)
   Genes: Soil538|Soil538.peg.748 or Soil538|Soil538.peg.2635 or Soil538|Soil538.peg.4339

1173. MNXR138109_c
   2 H2O + 2 β-D-fructose 1,6-bisphosphate => 2 β-D-fructofuranose 6-phosphate + Phosphate  (cytosol)
   Genes: Soil538|Soil538.peg.5365

1174. MNXR102535_c
   2 D-Glucose 6-phosphate <=> 2 β-D-fructofuranose 6-phosphate  (cytosol)
   Genes: Soil538|Soil538.peg.927

1175. MNXR101382_c
   D-mannopyranose 6-phosphate <=> 2 β-D-fructofuranose 6-phosphate  (cytosol)
   Genes: Soil538|Soil538.peg.4495

1176. MNXR139083_c
   Diphosphate + 2 β-D-fructofuranose 6-phosphate <=> H+ + Phosphate + 2 β-D-fructose 1,6-bisphosphate  (cytosol)
   Genes: Soil538|Soil538.peg.748

1177. MNXR138998_c
   ATP + 2 D-Fructose <=> ADP + 2 β-D-fructofuranose 6-phosphate  (cytosol)
   Genes: Soil538|Soil538.peg.952 or Soil538|Soil538.peg.2103

1178. MNXR102536_c
   alpha-D-glucose 6-phosphate <=> 2 β-D-fructofuranose 6-phosphate  (cytosol)
   Genes: Soil538|Soil538.peg.4138 or Soil538|Soil538.peg.3821 or Soil538|Soil538.peg.927

1179. MNXR99910_c
   Beta D glucose 6 phosphate <=> 2 β-D-fructofuranose 6-phosphate  (cytosol)
   Genes: Soil538|Soil538.peg.4138 or Soil538|Soil538.peg.3821 or Soil538|Soil538.peg.927

1180. MNXR104285_c
   D-Sorbitol 6-phosphate + Nicotinamide adenine dinucleotide <=> H+ + Nicotinamide adenine dinucleotide - reduced + 2 β-D-fructofuranose 6-phosphate  (cytosol)
   Genes: Soil538|Soil538.peg.5124 or Soil538|Soil538.peg.2838 or Soil538|Soil538.peg.2318 or Soil538|Soil538.peg.4328 or Soil538|Soil538.peg.847 or Soil538|Soil538.peg.287 or Soil538|Soil538.peg.246 or Soil538|Soil538.peg.1706

1181. MNXR114174_c
   2 H2O + Glyceraldehyde 3-phosphate + Nicotinamide adenine dinucleotide => 2 H+ + Nicotinamide adenine dinucleotide - reduced + 3-Phospho-D-glycerate  (cytosol)
   Genes: Soil538|Soil538.peg.1496 or Soil538|Soil538.peg.2773 or Soil538|Soil538.peg.1707 or Soil538|Soil538.peg.153 or Soil538|Soil538.peg.192 or Soil538|Soil538.peg.3411 or Soil538|Soil538.peg.1157 or Soil538|Soil538.peg.2840 or Soil538|Soil538.peg.606 or Soil538|Soil538.peg.338 or Soil538|Soil538.peg.926 or Soil538|Soil538.peg.4311 or Soil538|Soil538.peg.2433

1182. MNXR99876_c
   H+ + Nicotinamide adenine dinucleotide - reduced + Dihydroxyacetone phosphate => Glycerol 3-phosphate + Nicotinamide adenine dinucleotide  (cytosol)
   Genes: Soil538|Soil538.peg.722 or Soil538|Soil538.peg.3319

1183. MNXR99890_c
   O2 + Glycerol 3-phosphate => Hydrogen peroxide + Dihydroxyacetone phosphate  (cytosol)
   Genes: Soil538|Soil538.peg.4621

1184. MNXR99875_c
   Flavin adenine dinucleotide oxidized + Glycerol 3-phosphate <=> Flavin adenine dinucleotide reduced + Dihydroxyacetone phosphate  (cytosol)
   Genes: Soil538|Soil538.peg.4621 or Soil538|Soil538.peg.1481

1185. MNXR99462_c
   L Xylulose 1 phosphate <=> Glycolaldehyde + Dihydroxyacetone phosphate  (cytosol)
   Genes: Soil538|Soil538.peg.4384

1186. MNXR100060_c
   H2O + Glycolaldehyde + Nicotinamide adenine dinucleotide => 2 H+ + Nicotinamide adenine dinucleotide - reduced + Glycolate  (cytosol)
   Genes: Soil538|Soil538.peg.1157 or Soil538|Soil538.peg.2589 or Soil538|Soil538.peg.2773

1187. MNXR100338_c
   Glycolate + O2 => Hydrogen peroxide + Glyoxylate  (cytosol)
   Genes: Soil538|Soil538.peg.5554

1188. MNXR100332_c
   H+ + Nicotinamide adenine dinucleotide phosphate - reduced + Glyoxylate => Glycolate + Nicotinamide adenine dinucleotide phosphate  (cytosol)
   Genes: Soil538|Soil538.peg.737 or Soil538|Soil538.peg.1732

1189. MNXR100339_c
   Glycolate + Ubiquinone-8 => Ubiquinol-8 + Glyoxylate  (cytosol)
   Genes: Soil538|Soil538.peg.5554

1190. MNXR100340_c
   Glycolate + Menaquinone 8 => Menaquinol 8 + Glyoxylate  (cytosol)
   Genes: Soil538|Soil538.peg.1479 or Soil538|Soil538.peg.5554

1191. MNXR100341_c
   2-Demethylmenaquinone 8 + Glycolate => 2-Demethylmenaquinol 8 + Glyoxylate  (cytosol)
   Genes: Soil538|Soil538.peg.5554

1192. MNXR123402_c
   Glycolate + an electron-transfer quinone => Glyoxylate + an electron-transfer quinol  (cytosol)
   Genes: Soil538|Soil538.peg.5554

1193. MNXR100389_c
   6-Phospho-D-gluconate + Nicotinamide adenine dinucleotide phosphate => CO2 + D-Ribulose 5-phosphate + Nicotinamide adenine dinucleotide phosphate - reduced  (cytosol)
   Genes: Soil538|Soil538.peg.2547 or Soil538|Soil538.peg.4772

1194. MNXR104083_c
   D-Ribulose 5-phosphate <=> D-Xylulose 5-phosphate  (cytosol)
   Genes: Soil538|Soil538.peg.4178

1195. MNXR103434_c
   L-Ribulose 5-phosphate <=> D-Xylulose 5-phosphate  (cytosol)

1196. MNXR107093_c
   D-Xylulose 5-phosphate + Phosphate => H2O + Acetyl phosphate + Glyceraldehyde 3-phosphate  (cytosol)
   Genes: Soil538|Soil538.peg.4791

1197. MNXR104084_c
   Alpha-D-Ribose 5-phosphate <=> D-Ribulose 5-phosphate  (cytosol)
   Genes: Soil538|Soil538.peg.1227 or Soil538|Soil538.peg.41

1198. MNXR103432_c
   ATP + D-ribulose <=> H+ + D-Ribulose 5-phosphate + ADP  (cytosol)
   Genes: Soil538|Soil538.peg.282 or Soil538|Soil538.peg.2328

1199. MNXR113581_c
   6-Phospho-D-gluconate + Nicotinamide adenine dinucleotide => Nicotinamide adenine dinucleotide - reduced + CO2 + D-Ribulose 5-phosphate  (cytosol)
   Genes: Soil538|Soil538.peg.4772

1200. MNXR107282_c
   6-Phospho-D-gluconate + Nicotinamide adenine dinucleotide <=> H+ + Nicotinamide adenine dinucleotide - reduced + 2-dehydro-6-phospho-D-gluconate  (cytosol)
   Genes: Soil538|Soil538.peg.737 or Soil538|Soil538.peg.3371 or Soil538|Soil538.peg.2894

1201. MNXR100737_c
   ATP + L-Homoserine => H+ + O-Phospho-L-homoserine + ADP  (cytosol)
   Genes: Soil538|Soil538.peg.5273

1202. MNXR104846_c
   O-Phospho-L-homoserine + H2O => L-Threonine + Phosphate  (cytosol)
   Genes: Soil538|Soil538.peg.5274

1203. MNXR104833_c
   L-Threonine => Glycine + Acetaldehyde  (cytosol)
   Genes: Soil538|Soil538.peg.3752 or Soil538|Soil538.peg.5359

1204. MNXR103402_c
   L-Threonine + Nicotinamide adenine dinucleotide => H+ + Nicotinamide adenine dinucleotide - reduced + L-2-Amino-3-oxobutanoate  (cytosol)
   Genes: Soil538|Soil538.peg.1220 or Soil538|Soil538.peg.2417

1205. MNXR104714_c
   L-Threonine => Ammonium + 2-Oxobutanoate  (cytosol)
   Genes: Soil538|Soil538.peg.4082 or Soil538|Soil538.peg.5102

1206. MNXR118582_c
   L-Threonine + Nicotinamide adenine dinucleotide => Nicotinamide adenine dinucleotide - reduced + Aminoacetone + CO2  (cytosol)
   Genes: Soil538|Soil538.peg.2417

1207. MNXR95149_c
   Aminoacetone + H2O + O2 => Ammonium + Hydrogen peroxide + Methylglyoxal  (cytosol)
   Genes: Soil538|Soil538.peg.2042 or Soil538|Soil538.peg.327 or Soil538|Soil538.peg.646

1208. MNXR100354_c
   H2O + Methylglyoxal => H+ + D-Lactate  (cytosol)
   Genes: Soil538|Soil538.peg.1673 or Soil538|Soil538.peg.3153 or Soil538|Soil538.peg.1607 or Soil538|Soil538.peg.3003 or Soil538|Soil538.peg.1968

1209. MNXR106430_c
   2 H2O + Methylglyoxal + Nicotinamide adenine dinucleotide => 2 H+ + Nicotinamide adenine dinucleotide - reduced + Pyruvate  (cytosol)
   Genes: Soil538|Soil538.peg.1496 or Soil538|Soil538.peg.2773 or Soil538|Soil538.peg.153 or Soil538|Soil538.peg.192 or Soil538|Soil538.peg.3411 or Soil538|Soil538.peg.1157 or Soil538|Soil538.peg.3520 or Soil538|Soil538.peg.338 or Soil538|Soil538.peg.926 or Soil538|Soil538.peg.4311 or Soil538|Soil538.peg.2433

1210. MNXR114203_c
   Tabtoxin + 2 H2O <=> L-Threonine + Tabtoxinine-beta-lactam  (cytosol)
   Genes: Soil538|Soil538.peg.3032 or Soil538|Soil538.peg.1089 or Soil538|Soil538.peg.243 or Soil538|Soil538.peg.2968

1211. MNXR114204_c
   L-Threonine + Tabtoxinine-beta-lactam + ATP <=> Tabtoxin + ADP + Phosphate  (cytosol)
   Genes: Soil538|Soil538.peg.3032 or Soil538|Soil538.peg.1089 or Soil538|Soil538.peg.243 or Soil538|Soil538.peg.2968

1212. MNXR126086_c
   H+ + Prephenate => CO2 + 3-phenyl-2-oxopropanoate + H2O  (cytosol)
   Genes: Soil538|Soil538.peg.2195 or Soil538|Soil538.peg.2196

1213. MNXR96711_c
   Chorismate => 4-Hydroxybenzoate + Pyruvate  (cytosol)

1214. MNXR95009_c
   H+ + 4-Hydroxybenzoate + O2 + Nicotinamide adenine dinucleotide phosphate - reduced => H2O + 3,4-Dihydroxybenzoate + Nicotinamide adenine dinucleotide phosphate  (cytosol)
   Genes: Soil538|Soil538.peg.5018

1215. MNXR96224_c
   Coenzyme A + 4-Hydroxybenzoate + ATP => Diphosphate + AMP + 4 hydroxybenoyl CoA  (cytosol)
   Genes: Soil538|Soil538.peg.3555 or Soil538|Soil538.peg.1559 or Soil538|Soil538.peg.2672 or Soil538|Soil538.peg.3287 or Soil538|Soil538.peg.754 or Soil538|Soil538.peg.1558 or Soil538|Soil538.peg.3299 or Soil538|Soil538.peg.2766 or Soil538|Soil538.peg.2058 or Soil538|Soil538.peg.1717

1216. MNXR116103_c
   2 H+ + 4 hydroxybenoyl CoA + a reduced 2[4Fe-4s] ferredoxin => 2 H2O + Benzoyl-CoA + an oxidized 2[4Fe-4s] ferredoxin  (cytosol)
   Genes: Soil538|Soil538.peg.1728 or Soil538|Soil538.peg.1731

1217. MNXR117503_c
   H+ + Nicotinamide adenine dinucleotide + a reduced 2[4Fe-4s] ferredoxin <=> Nicotinamide adenine dinucleotide - reduced + an oxidized 2[4Fe-4s] ferredoxin  (cytosol)
   Genes: Soil538|Soil538.peg.2864

1218. MNXR100784_c
   Chorismate <=> Isochorismate  (cytosol)
   Genes: Soil538|Soil538.peg.4435

1219. MNXR104329_c
   H+ + 2-Oxoglutarate + Isochorismate => CO2 + 2 Succinyl 5 enolpyruvyl 6 hydroxy 3 cyclohexene 1 carboxylate  (cytosol)
   Genes: Soil538|Soil538.peg.3305

1220. MNXR111742_c
   2 Succinyl 5 enolpyruvyl 6 hydroxy 3 cyclohexene 1 carboxylate => SHCHC + Pyruvate  (cytosol)
   Genes: Soil538|Soil538.peg.3304

1221. MNXR108605_c
   SHCHC => O-Succinylbenzoate + H2O  (cytosol)
   Genes: Soil538|Soil538.peg.5144 or Soil538|Soil538.peg.3301

1222. MNXR142014_c
   Coenzyme A + O-Succinylbenzoate + ATP => H+ + Diphosphate + AMP + Succinylbenzoyl CoA  (cytosol)
   Genes: Soil538|Soil538.peg.3281

1223. MNXR142018_c
   Succinylbenzoyl CoA => Coenzyme A + 1,4-Dihydroxy-2-naphthoate  (cytosol)
   Genes: Soil538|Soil538.peg.3289

1224. MNXR97408_c
   H+ + 1,4-Dihydroxy-2-naphthoate + All-trans-Octaprenyl diphosphate => Diphosphate + CO2 + 2-Demethylmenaquinol 8  (cytosol)
   Genes: Soil538|Soil538.peg.3260

1225. MNXR121974_c
   Coenzyme A + O-Succinylbenzoate + ATP => O-Succinylbenzoyl-CoA + ADP + Phosphate  (cytosol)
   Genes: Soil538|Soil538.peg.3281

1226. MNXR100668_c
   Nicotinamide adenine dinucleotide + (Hydroxymethylphenyl)succinyl-CoA <=> H+ + Nicotinamide adenine dinucleotide - reduced + O-Succinylbenzoyl-CoA  (cytosol)
   Genes: Soil538|Soil538.peg.2838

1227. MNXR102012_c
   O-Succinylbenzoyl-CoA => Coenzyme A + 1,4-Dihydroxy-2-naphthoate  (cytosol)
   Genes: Soil538|Soil538.peg.224 or Soil538|Soil538.peg.3289 or Soil538|Soil538.peg.4928

1228. MNXR104269_c
   Isochorismate => Pyruvate + SALC  (cytosol)
   Genes: Soil538|Soil538.peg.2857